Biosynthesis of secondary metabolites - Aggregatimonas sangjinii (part 2 of 2)
KEGG pathway asag01110
Organism: Aggregatimonas sangjinii (Prokaryotes > Bacteria > Bacteroidota > Aggregatimonas)
Derived from the reference map by orthology, which does not show that the pathway is active here.

Further reactions:
  Phoenicoxanthin <=> Astaxanthin. Phoenicoxanthin + 2 Reduced ferredoxin + H+ + Oxygen <=> Astaxanthin + 2 Oxidized ferredoxin + H2O (R07572, EC 1.14.15.24). Catalysed by beta-carotene 3-hydroxylase: FGM00_11470.
  L-Arogenate <=> L-Phenylalanine. L-Arogenate <=> L-Phenylalanine + H2O + CO2 (R00691, EC 4.2.1.51). Catalysed by prephenate dehydratase: FGM00_02360.
  L-Histidine => Hercynine. L-Histidine + 3 S-Adenosyl-L-methionine + H+ <=> Hercynine + 3 S-Adenosyl-L-homocysteine (R01169, EC 2.1.1.44). Catalysed by L-histidine Nalpha-methyltransferase: egtD (FGM00_01985).
  trans,trans-Farnesyl diphosphate <=> di-trans,poly-cis-Undecaprenyl diphosphate. trans,trans-Farnesyl diphosphate + 8 Isopentenyl diphosphate <=> di-trans,poly-cis-Undecaprenyl diphosphate + 8 Diphosphate (R06447, EC 2.5.1.31). Catalysed by undecaprenyl diphosphate synthase: FGM00_13765.
  trans,trans-Farnesyl diphosphate <=> all-trans-Octaprenyl diphosphate. trans,trans-Farnesyl diphosphate + 5 Isopentenyl diphosphate <=> all-trans-Octaprenyl diphosphate + 5 Diphosphate (R09248, EC 2.5.1.90). Catalysed by octaprenyl-diphosphate synthase: FGM00_02420.
  Acyl-carrier protein + Malonyl-CoA <=> Malonyl-[acyl-carrier protein]. Malonyl-CoA + Acyl-carrier protein <=> CoA + Malonyl-[acyl-carrier protein] (R01626, EC 2.3.1.39). Catalysed by [acyl-carrier-protein] S-malonyltransferase: fabD (FGM00_14015).
  Acetyl-CoA <=> Malonyl-CoA. ATP + Acetyl-CoA + HCO3- <=> ADP + Orthophosphate + Malonyl-CoA (R00742, EC 6.4.1.2). Catalysed by acetyl-CoA carboxylase, biotin carboxylase subunit: accC (FGM00_18490); acetyl-CoA carboxylase carboxyl transferase subunit alpha: FGM00_10775; acetyl-CoA carboxylase carboxyl transferase subunit beta: accD (FGM00_02735); acetyl-CoA carboxylase biotin carboxyl carrier protein: accB (FGM00_18485).
  Acetate <=> Acetyl-CoA. ATP + Acetate + CoA <=> AMP + Diphosphate + Acetyl-CoA (R00235, EC 6.2.1.1). Catalysed by acetyl-CoA synthetase: acs (FGM00_05695).
  Propanoyl-CoA + Acetyl-CoA <=> 2-Methylacetoacetyl-CoA. Propanoyl-CoA + Acetyl-CoA <=> CoA + 2-Methylacetoacetyl-CoA (R00927, EC 2.3.1.16). Catalysed by acetyl-CoA acyltransferase: FGM00_09825.
  cis-beta-D-Glucosyl-2-hydroxycinnamate <=> cis-2-Hydroxycinnamate. cis-beta-D-Glucosyl-2-hydroxycinnamate + H2O <=> cis-2-Hydroxycinnamate + D-Glucose (R04998, EC 3.2.1.21). Catalysed by beta-glucosidase: FGM00_05325.
  Malonyl-CoA <=> Dodecanoyl-[acyl-carrier protein]. Malonyl-CoA + Acetyl-CoA <=> Dodecanoyl-[acyl-carrier protein] (R11671). Catalysed by 3-oxoacyl-[acyl-carrier protein] reductase: fabG (FGM00_06750), FGM00_07285, FGM00_07325, FGM00_07515, FGM00_12400, FGM00_13920, fabG (FGM00_15610); enoyl-[acyl-carrier protein] reductase I: FGM00_09085; [acyl-carrier-protein] S-malonyltransferase: fabD.
  L-Aspartate <=> Oxaloacetate. L-Aspartate + 2-Oxoglutarate <=> Oxaloacetate + L-Glutamate (R00355, EC 2.6.1.1). Catalysed by aspartate aminotransferase: FGM00_02895, FGM00_03165.
  Oxaloacetate <=> Phosphoenolpyruvate. ATP + Oxaloacetate <=> ADP + Phosphoenolpyruvate + CO2 (R00341, EC 4.1.1.49). Catalysed by phosphoenolpyruvate carboxykinase (ATP): pckA (FGM00_00055).
  Pyruvate <=> Phosphoenolpyruvate. ATP + Pyruvate <=> ADP + Phosphoenolpyruvate (R00200, EC 2.7.1.40). Catalysed by pyruvate kinase: pyk (FGM00_18745).
  Pyruvate <=> Acetyl-CoA. Pyruvate + CoA + NAD+ <=> Acetyl-CoA + CO2 + NADH + H+ (R00209, EC 1.2.1.104). Catalysed by pyruvate dehydrogenase E1 component subunit alpha: pdhA (FGM00_01865); pyruvate dehydrogenase E1 component subunit beta: FGM00_02020; dihydrolipoyl dehydrogenase: lpdA; pyruvate dehydrogenase E2 component (dihydrolipoyllysine-residue acetyltransferase): FGM00_01870.
  Sinapyl alcohol <=> Syringyl lignin (R03919, EC 1.11.1.21). Catalysed by catalase-peroxidase: katG (FGM00_19185).
  L-Tyrosine <=> 3,4-Dihydroxy-L-phenylalanine. L-Tyrosine + Oxygen <=> 3,4-Dihydroxy-L-phenylalanine + H2O (R00731, EC 1.14.18.1). Catalysed by tyrosinase: FGM00_04895.
  L-Tyrosine <=> 3-(4-Hydroxyphenyl)pyruvate. L-Tyrosine + 2-Oxoglutarate <=> 3-(4-Hydroxyphenyl)pyruvate + L-Glutamate (R00734, EC 2.6.1.1, 2.6.1.9). Catalysed by aspartate aminotransferase: FGM00_02895, FGM00_03165; histidinol-phosphate aminotransferase: hisC, FGM00_08220.
  Tyramine <=> Dopamine. Tyramine + Oxygen + NADH + H+ <=> Dopamine + NAD+ + H2O (R02383, EC 1.14.18.1). Catalysed by tyrosinase: FGM00_04895.
  Coniferyl alcohol <=> Guaiacyl lignin (R02596, EC 1.11.1.21). Catalysed by catalase-peroxidase: katG.
  4-Coumaryl alcohol <=> p-Hydroxyphenyl lignin (R04007, EC 1.11.1.21). Catalysed by catalase-peroxidase: katG.
  all-trans-Neurosporene <=> beta-Zeacarotene (R04801, EC 5.5.1.19). Catalysed by lycopene beta-cyclase: FGM00_16725.
  Dimethylallyl diphosphate <=> tRNA containing 6-isopentenyladenosine. Dimethylallyl diphosphate + tRNA adenine <=> Diphosphate + tRNA containing 6-isopentenyladenosine (R01122, EC 2.5.1.75). Catalysed by tRNA dimethylallyltransferase: miaA (FGM00_09050).
  2-Oxoglutarate <=> Succinyl-CoA. 2-Oxoglutarate + CoA + NAD+ <=> Succinyl-CoA + CO2 + NADH + H+ (R08549, EC 1.2.1.105). Catalysed by 2-oxoglutarate dehydrogenase E1 component: FGM00_14575; dihydrolipoyl dehydrogenase: lpdA; 2-oxoglutarate dehydrogenase E2 component (dihydrolipoamide succinyltransferase): FGM00_03775, odhB (FGM00_14570).
  L-Glutamate <=> 2-Oxoglutarate. 2 L-Glutamate + NADP+ <=> L-Glutamine + 2-Oxoglutarate + NADPH + H+ (R00114, EC 1.4.1.13). Catalysed by glutamate synthase (NADPH) large chain: gltB (FGM00_01740); glutamate synthase (NADPH) small chain: FGM00_01735.
  L-Glutamate <=> L-Glutamyl 5-phosphate. ATP + L-Glutamate <=> ADP + L-Glutamyl 5-phosphate (R00239, EC 2.7.2.11). Catalysed by glutamate 5-kinase: proB (FGM00_00480).
  N-Acetyl-L-glutamate <=> N-Acetyl-L-glutamate 5-phosphate. ATP + N-Acetyl-L-glutamate <=> ADP + N-Acetyl-L-glutamate 5-phosphate (R02649, EC 2.7.2.8). Catalysed by acetylglutamate kinase: argB (FGM00_00470).
  Links L-2,4-Diaminobutanoate and 1,3-Diaminopropane. L-2,4-Diaminobutanoate <=> 1,3-Diaminopropane + CO2 (R07650, EC 4.1.1.86). Catalysed by L-2,4-diaminobutyrate decarboxylase: FGM00_09845.
  Uroporphyrinogen I <=> Coproporphyrinogen I. Uroporphyrinogen I <=> Coproporphyrinogen I + 4 CO2 (R04972, EC 4.1.1.37). Catalysed by uroporphyrinogen decarboxylase: hemE.
  Protoporphyrin <=> Magnesium protoporphyrin. ATP + Protoporphyrin + Magnesium cation + H2O <=> ADP + Orthophosphate + Magnesium protoporphyrin + 2 H+ (R03877, EC 6.6.1.1). Catalysed by magnesium chelatase subunit I: FGM00_06885.
  Heme <=> Heme O. Heme + H2O + trans,trans-Farnesyl diphosphate <=> Heme O + Diphosphate (R07411, EC 2.5.1.141). Catalysed by heme o synthase: cyoE (FGM00_14155).
  Heme O <=> Heme A. Heme O + H2O + 2 Acceptor <=> Heme A + 2 Reduced acceptor (R07412, EC 1.17.99.9). Catalysed by heme a synthase: FGM00_04160.
  3-Phospho-D-glycerate <=> 3-Phospho-D-glyceroyl phosphate. ATP + 3-Phospho-D-glycerate <=> ADP + 3-Phospho-D-glyceroyl phosphate (R01512, EC 2.7.2.3). Catalysed by phosphoglycerate kinase: FGM00_17795.
  3-Phospho-D-glycerate <=> 3-Phosphonooxypyruvate. 3-Phospho-D-glycerate + NAD+ <=> 3-Phosphonooxypyruvate + NADH + H+ (R01513, EC 1.1.1.95). Catalysed by D-3-phosphoglycerate dehydrogenase / 2-oxoglutarate reductase: FGM00_06575, FGM00_08115, serA (FGM00_09400), FGM00_15215.
  L-Serine <=> Pyruvate. L-Serine <=> Pyruvate + Ammonia (R00220, EC 4.3.1.17). Catalysed by L-serine dehydratase: FGM00_08790.
  O-Phospho-L-serine <=> 3-Phosphonooxypyruvate. O-Phospho-L-serine + 2-Oxoglutarate <=> 3-Phosphonooxypyruvate + L-Glutamate (R04173, EC 2.6.1.52). Catalysed by phosphoserine aminotransferase: serC (FGM00_06580).
  L-Serine <=> L-Cysteine. L-Serine + Hydrogen sulfide <=> L-Cysteine + H2O (R00891, EC 4.2.1.22). Catalysed by cystathionine beta-synthase: FGM00_08545, FGM00_13060.
  L-Serine <=> L-Cystathionine. L-Serine + L-Homocysteine <=> L-Cystathionine + H2O (R01290, EC 4.2.1.22). Catalysed by cystathionine beta-synthase: FGM00_08545, FGM00_13060.
  L-Cystathionine <=> L-Homocysteine. L-Cystathionine + H2O <=> L-Homocysteine + Ammonia + Pyruvate (R01286, EC 4.4.1.13). Catalysed by cysteine-S-conjugate beta-lyase: FGM00_06405, FGM00_19070.
  L-Homocysteine <=> L-Methionine. 5-Methyltetrahydrofolate + L-Homocysteine <=> Tetrahydrofolate + L-Methionine (R00946, EC 2.1.1.13). Catalysed by 5-methyltetrahydrofolate--homocysteine methyltransferase: FGM00_02305, FGM00_02310.
  2-(2'-Methylthio)ethylmalic acid <=> 3-(2'-Methylthio)ethylmalic acid (R08620, EC 4.2.1.170). Catalysed by 3-isopropylmalate/(R)-2-methylmalate dehydratase large subunit: leuC.
  2-Oxo-5-methylthiopentanoic acid <=> Homomethionine. 2-Oxo-5-methylthiopentanoic acid + L-Amino acid <=> Homomethionine + 2-Oxo acid (R08622, EC 2.6.1.-). Catalysed by branched-chain amino acid aminotransferase: FGM00_06190, FGM00_12200.
  D-Glycerate <=> 2-Phospho-D-glycerate. D-Glycerate + ATP <=> 2-Phospho-D-glycerate + ADP (R08572, EC 2.7.1.165). Catalysed by glycerate 2-kinase: FGM00_09315.
  2-Phospho-D-glycerate <=> Phosphoenolpyruvate. 2-Phospho-D-glycerate <=> Phosphoenolpyruvate + H2O (R00658, EC 4.2.1.11). Catalysed by enolase 1/2/3: FGM00_13315.
  2-Phospho-D-glycerate <=> 3-Phospho-D-glycerate (R01518, EC 5.4.2.12). Catalysed by 2,3-bisphosphoglycerate-independent phosphoglycerate mutase: FGM00_03000.
  Ammonia <=> L-Glutamine. L-Glutamine + H2O <=> L-Glutamate + Ammonia (R00256, EC 3.5.1.2, 6.3.5.5). Catalysed by glutaminase: FGM00_04505; carbamoyl-phosphate synthase large subunit: carB; carbamoyl-phosphate synthase small subunit: carA.
  L-Proline <=> (S)-1-Pyrroline-5-carboxylate. L-Proline + NAD+ <=> (S)-1-Pyrroline-5-carboxylate + NADH + H+ (R01248, EC 1.5.1.2). Catalysed by pyrroline-5-carboxylate reductase: proC (FGM00_00495).
  L-Proline <=> (S)-1-Pyrroline-5-carboxylate. L-Proline + NADP+ <=> (S)-1-Pyrroline-5-carboxylate + NADPH + H+ (R01251, EC 1.5.1.2). Catalysed by pyrroline-5-carboxylate reductase: proC.
  L-Proline <=> (S)-1-Pyrroline-5-carboxylate. L-Proline + Quinone <=> (S)-1-Pyrroline-5-carboxylate + Hydroquinone (R01253, EC 1.5.5.2). Catalysed by proline dehydrogenase: FGM00_06685.
  ATP + Glycerol <=> ADP + sn-Glycerol 3-phosphate (R00847, EC 2.7.1.30). Catalysed by glycerol kinase: glpK (FGM00_18960).
  CDP-diacylglycerol <=> Phosphatidylserine. CDP-diacylglycerol + L-Serine <=> CMP + Phosphatidylserine (R01800, EC 2.7.8.8). Catalysed by CDP-diacylglycerol---serine O-phosphatidyltransferase: FGM00_11600.
  Phosphatidylserine <=> Phosphatidylethanolamine. Phosphatidylserine <=> Phosphatidylethanolamine + CO2 (R02055, EC 4.1.1.65). Catalysed by phosphatidylserine decarboxylase: FGM00_03270.
  Phosphatidate <=> CDP-diacylglycerol. CTP + Phosphatidate <=> Diphosphate + CDP-diacylglycerol (R01799, EC 2.7.7.41). Catalysed by phosphatidate cytidylyltransferase: FGM00_03275.
  Phosphatidate <=> 1-Acyl-sn-glycerol 3-phosphate. Phosphatidate + CoA <=> 1-Acyl-sn-glycerol 3-phosphate + Acyl-CoA (R02241, EC 2.3.1.51). Catalysed by 1-acyl-sn-glycerol-3-phosphate acyltransferase: FGM00_16105, FGM00_17410.
  1,2-Diacyl-sn-glycerol <=> Phosphatidate. ATP + 1,2-Diacyl-sn-glycerol <=> ADP + Phosphatidate (R02240, EC 2.7.1.107). Catalysed by diacylglycerol kinase (ATP): FGM00_08295.
  Phosphatidylcholine <=> (9Z,12Z,15Z)-Octadecatrienoic acid. Phosphatidylcholine + H2O <=> 1-Acyl-sn-glycero-3-phosphocholine + (9Z,12Z,15Z)-Octadecatrienoic acid (R07859, EC 3.1.1.4). Catalysed by phospholipase A1/A2: FGM00_04915, FGM00_13035.
  Phosphatidylcholine <=> (9Z,12Z,15Z)-Octadecatrienoic acid. Phosphatidylcholine + H2O <=> 2-Acyl-sn-glycero-3-phosphocholine + (9Z,12Z,15Z)-Octadecatrienoic acid (R07860, EC 3.1.1.32). Catalysed by phospholipase A1/A2: FGM00_04915, FGM00_13035.
  ADP <=> ATP. ATP + NDP <=> ADP + Nucleoside triphosphate (R00331, EC 2.7.4.6). Catalysed by nucleoside-diphosphate kinase: FGM00_10335.
  L-Ornithine <=> L-Glutamate 5-semialdehyde. L-Ornithine + 2-Oxoglutarate <=> L-Glutamate 5-semialdehyde + L-Glutamate (R00667, EC 2.6.1.13). Catalysed by ornithine--oxo-acid transaminase: rocD (FGM00_10650).
  L-Glutamate 5-semialdehyde <=> L-Glutamyl 5-phosphate. L-Glutamate 5-semialdehyde + Orthophosphate + NADP+ <=> L-Glutamyl 5-phosphate + NADPH + H+ (R03313, EC 1.2.1.41). Catalysed by glutamate-5-semialdehyde dehydrogenase: FGM00_00485.
  N-Acetyl-L-glutamate 5-semialdehyde <=> N-Acetyl-L-glutamate 5-phosphate. N-Acetyl-L-glutamate 5-semialdehyde + Orthophosphate + NADP+ <=> N-Acetyl-L-glutamate 5-phosphate + NADPH + H+ (R03443, EC 1.2.1.38). Catalysed by N-acetyl-gamma-glutamyl-phosphate reductase: FGM00_00500.
  sn-Glycerol 3-phosphate <=> Glycerone phosphate. sn-Glycerol 3-phosphate + NAD+ <=> Glycerone phosphate + NADH + H+ (R00842, EC 1.1.1.94). Catalysed by glycerol-3-phosphate dehydrogenase (NAD(P)+): FGM00_17720.
  sn-Glycerol 3-phosphate <=> Glycerone phosphate. sn-Glycerol 3-phosphate + NADP+ <=> Glycerone phosphate + NADPH + H+ (R00844, EC 1.1.1.94). Catalysed by glycerol-3-phosphate dehydrogenase (NAD(P)+): FGM00_17720.
  sn-Glycerol 3-phosphate <=> Glycerone phosphate. sn-Glycerol 3-phosphate + FAD <=> Glycerone phosphate + FADH2 (R00848, EC 1.1.5.3). Catalysed by glycerol-3-phosphate dehydrogenase: FGM00_18965.
  D-Ribulose 5-phosphate <=> D-Xylulose 5-phosphate (R01529, EC 5.1.3.1). Catalysed by ribulose-phosphate 3-epimerase: FGM00_02685.
  2-Polyprenyl-6-methoxy-1,4-benzoquinone <=> 2-Polyprenyl-3-methyl-6-methoxy-1,4-benzoquinone. 2-Polyprenyl-6-methoxy-1,4-benzoquinone + S-Adenosyl-L-methionine <=> 2-Polyprenyl-3-methyl-6-methoxy-1,4-benzoquinone + S-Adenosyl-L-homocysteine (R08774). Catalysed by demethylmenaquinone methyltransferase / 2-methoxy-6-polyprenyl-1,4-benzoquinol methylase: ubiE.
  D-Fructose 6-phosphate <=> D-Fructose 1,6-bisphosphate. ATP + D-Fructose 6-phosphate <=> ADP + D-Fructose 1,6-bisphosphate (R00756, EC 2.7.1.11). Catalysed by 6-phosphofructokinase 1: pfkA (FGM00_05830).
  D-Fructose 1,6-bisphosphate <=> Glycerone phosphate + D-Glyceraldehyde 3-phosphate (R01068, EC 4.1.2.13). Catalysed by fructose-bisphosphate aldolase, class II: fbaA (FGM00_02740).
  D-Glyceraldehyde 3-phosphate <=> Glycerone phosphate (R01015, EC 5.3.1.1). Catalysed by triosephosphate isomerase (TIM): FGM00_12470.
  D-Glyceraldehyde 3-phosphate <=> 3-Phospho-D-glyceroyl phosphate. D-Glyceraldehyde 3-phosphate + Orthophosphate + NAD+ <=> 3-Phospho-D-glyceroyl phosphate + NADH + H+ (R01061, EC 1.2.1.12). Catalysed by glyceraldehyde 3-phosphate dehydrogenase (phosphorylating): gap (FGM00_03130), gap (FGM00_05835), FGM00_09270.
  D-Glyceraldehyde 3-phosphate + D-Fructose 6-phosphate <=> D-Erythrose 4-phosphate + D-Xylulose 5-phosphate. D-Fructose 6-phosphate + D-Glyceraldehyde 3-phosphate <=> D-Erythrose 4-phosphate + D-Xylulose 5-phosphate (R01067, EC 2.2.1.1). Catalysed by transketolase: FGM00_10795, FGM00_10800.
  D-Glyceraldehyde 3-phosphate + Sedoheptulose 7-phosphate <=> D-Xylulose 5-phosphate + D-Ribose 5-phosphate. Sedoheptulose 7-phosphate + D-Glyceraldehyde 3-phosphate <=> D-Ribose 5-phosphate + D-Xylulose 5-phosphate (R01641, EC 2.2.1.1). Catalysed by transketolase: FGM00_10795, FGM00_10800.
  D-Ribose 5-phosphate <=> 5-Phospho-alpha-D-ribose 1-diphosphate. ATP + D-Ribose 5-phosphate <=> AMP + 5-Phospho-alpha-D-ribose 1-diphosphate (R01049, EC 2.7.6.1). Catalysed by ribose-phosphate pyrophosphokinase: FGM00_15145.
  D-Ribose 5-phosphate <=> D-Ribulose 5-phosphate (R01056, EC 5.3.1.6). Catalysed by ribose 5-phosphate isomerase B: FGM00_17915.
  D-Glyceraldehyde 3-phosphate + Sedoheptulose 7-phosphate <=> D-Erythrose 4-phosphate + D-Fructose 6-phosphate. Sedoheptulose 7-phosphate + D-Glyceraldehyde 3-phosphate <=> D-Erythrose 4-phosphate + D-Fructose 6-phosphate (R08575, EC 2.2.1.2). Catalysed by transaldolase: fsa (FGM00_08890).
  D-Fructose 6-phosphate <=> D-Fructose 1,6-bisphosphate. D-Fructose 1,6-bisphosphate + H2O <=> D-Fructose 6-phosphate + Orthophosphate (R00762, EC 3.1.3.11). Catalysed by fructose-1,6-bisphosphatase I: FGM00_15290.
  2-Oxoadipate <=> Glutaryl-CoA. 2-Oxoadipate + CoA + NAD+ <=> Glutaryl-CoA + CO2 + NADH + H+ (R01933, EC 1.2.1.-). Catalysed by dihydrolipoyl dehydrogenase: lpdA; 2-oxoglutarate dehydrogenase E2 component (dihydrolipoamide succinyltransferase): FGM00_03775, odhB.
  Glutaryl-CoA <=> Crotonoyl-CoA. Glutaryl-CoA + Electron-transferring flavoprotein <=> Crotonoyl-CoA + Reduced electron-transferring flavoprotein + CO2 (R02488, EC 1.3.8.6). Catalysed by glutaryl-CoA dehydrogenase: FGM00_15005.
  Indole <=> L-Tryptophan. L-Serine + Indole <=> L-Tryptophan + H2O (R00674, EC 4.2.1.20). Catalysed by tryptophan synthase alpha chain: FGM00_03405; tryptophan synthase beta chain: trpB; tryptophan synthase beta chain: FGM00_16360.
  Agmatine <=> Putrescine. Agmatine + H2O <=> Putrescine + Urea (R01157, EC 3.5.3.11). Catalysed by agmatinase: speB (FGM00_08785).
  Propanoyl-CoA <=> (S)-Methylmalonyl-CoA. ATP + Propanoyl-CoA + HCO3- <=> ADP + Orthophosphate + (S)-Methylmalonyl-CoA (R01859, EC 6.4.1.3). Catalysed by propionyl-CoA carboxylase beta subunit: FGM00_00630.
  Prephenate <=> 3-(4-Hydroxyphenyl)pyruvate. Prephenate + NAD+ <=> 3-(4-Hydroxyphenyl)pyruvate + CO2 + NADH + H+ (R01728, EC 1.3.1.12). Catalysed by prephenate dehydrogenase: FGM00_02370.
  Isocitrate <=> Oxalosuccinate. Isocitrate + NADP+ <=> Oxalosuccinate + NADPH + H+ (R01899, EC 1.1.1.42). Catalysed by isocitrate dehydrogenase: FGM00_09300.
  Oxalosuccinate <=> 2-Oxoglutarate. Oxalosuccinate <=> 2-Oxoglutarate + CO2 (R00268, EC 1.1.1.42). Catalysed by isocitrate dehydrogenase: FGM00_09300.
  (S)-Malate <=> Fumarate. (S)-Malate <=> Fumarate + H2O (R01082, EC 4.2.1.2). Catalysed by fumarate hydratase, class II: fumC (FGM00_08610).
  D-Glucose 1-phosphate <=> alpha-D-Glucose 6-phosphate (R00959, EC 5.4.2.2). Catalysed by phosphoglucomutase: FGM00_09665.
  alpha-D-Glucose 6-phosphate <=> beta-D-Glucose 6-phosphate (R02739, EC 5.3.1.9). Catalysed by glucose-6-phosphate isomerase: FGM00_19150.
  beta-D-Glucose 6-phosphate <=> D-Glucono-1,5-lactone 6-phosphate. beta-D-Glucose 6-phosphate + NADP+ <=> D-Glucono-1,5-lactone 6-phosphate + NADPH + H+ (R02736, EC 1.1.1.363, 1.1.1.49). Catalysed by glucose-6-phosphate 1-dehydrogenase: zwf (FGM00_09575).
  D-Glucono-1,5-lactone 6-phosphate <=> 6-Phospho-D-gluconate. D-Glucono-1,5-lactone 6-phosphate + H2O <=> 6-Phospho-D-gluconate (R02035, EC 3.1.1.31). Catalysed by 6-phosphogluconolactonase: pgl (FGM00_09570); 6-phosphogluconolactonase: FGM00_16025.
  6-Phospho-D-gluconate <=> D-Ribulose 5-phosphate. 6-Phospho-D-gluconate + NADP+ <=> D-Ribulose 5-phosphate + CO2 + NADPH + H+ (R01528, EC 1.1.1.44). Catalysed by 6-phosphogluconate dehydrogenase: gndA (FGM00_09580).
  6-Phospho-D-gluconate <=> D-Ribulose 5-phosphate. 6-Phospho-D-gluconate + NAD+ <=> D-Ribulose 5-phosphate + CO2 + NADH + H+ (R10221, EC 1.1.1.343). Catalysed by 6-phosphogluconate dehydrogenase: gndA.
  beta-D-Glucose 6-phosphate <=> D-Glucono-1,5-lactone 6-phosphate. beta-D-Glucose 6-phosphate + NAD+ <=> D-Glucono-1,5-lactone 6-phosphate + NADH + H+ (R10907, EC 1.1.1.363). Catalysed by glucose-6-phosphate 1-dehydrogenase: zwf.
  alpha-D-Glucose 6-phosphate <=> beta-D-Fructose 6-phosphate (R02740, EC 5.3.1.9). Catalysed by glucose-6-phosphate isomerase: FGM00_19150.
  alpha-D-Glucose 6-phosphate <=> D-Fructose 6-phosphate (R13199, EC 5.3.1.9). Catalysed by glucose-6-phosphate isomerase: FGM00_19150.
  D-Glucose 1-phosphate <=> D-Glucose 6-phosphate (R08639, EC 5.4.2.2). Catalysed by phosphoglucomutase: FGM00_09665.
  D-Glucono-1,5-lactone <=> D-Gluconic acid. D-Glucono-1,5-lactone + H2O <=> D-Gluconic acid (R01519, EC 3.1.1.17). Catalysed by gluconolactonase: FGM00_04275.
  D-Gluconic acid <=> 6-Phospho-D-gluconate. ATP + D-Gluconic acid <=> ADP + 6-Phospho-D-gluconate (R01737, EC 2.7.1.12). Catalysed by gluconokinase: FGM00_07250, FGM00_09055.
  D-Glucose 6-phosphate <=> D-Fructose 6-phosphate (R00771, EC 5.3.1.9). Catalysed by glucose-6-phosphate isomerase: FGM00_19150.
  Starch <=> Maltose + Dextrin. Starch <=> Dextrin + Maltose (R02112, EC 3.2.1.1). Catalysed by alpha-amylase: FGM00_09435, FGM00_09895.
  Maltodextrin <=> Maltose. Maltodextrin + H2O <=> Maltose (R11262, EC 3.2.1.1). Catalysed by alpha-amylase: FGM00_09435, FGM00_09895.
  Succinate <=> Succinyl-CoA. ATP + Succinate + CoA <=> ADP + Orthophosphate + Succinyl-CoA (R00405, EC 6.2.1.5). Catalysed by succinyl-CoA synthetase alpha subunit: sucD (FGM00_06745); succinyl-CoA synthetase beta subunit: sucC (FGM00_11940).
  Succinate <=> Fumarate. Quinone + Succinate <=> Hydroquinone + Fumarate (R02164, EC 1.3.5.1). Catalysed by succinate dehydrogenase flavoprotein subunit: FGM00_11115, FGM00_17330; succinate dehydrogenase iron-sulfur subunit: FGM00_11120, FGM00_17335; succinate dehydrogenase cytochrome b subunit: FGM00_11110, FGM00_17325.
  L-Threonine <=> Glycine. L-Threonine <=> Glycine + Acetaldehyde (R00751, EC 4.1.2.48). Catalysed by threonine aldolase: FGM00_08565.
  Links Echinenone and 3'-Hydroxyechinenone. Echinenone + 2 Reduced ferredoxin + H+ + Oxygen <=> 3'-Hydroxyechinenone + 2 Oxidized ferredoxin + H2O (R07561, EC 1.14.15.24). Catalysed by beta-carotene 3-hydroxylase: FGM00_11470.
  Links 3'-Hydroxyechinenone and Adonixanthin. 3'-Hydroxyechinenone + 2 Reduced ferredoxin + H+ + Oxygen <=> Adonixanthin + 2 Oxidized ferredoxin + H2O (R07569, EC 1.14.15.24). Catalysed by beta-carotene 3-hydroxylase: FGM00_11470.
  Echinenone <=> 3-Hydroxyechinenone. Echinenone + 2 Reduced ferredoxin + H+ + Oxygen <=> 3-Hydroxyechinenone + 2 Oxidized ferredoxin + H2O (R07562, EC 1.14.15.24). Catalysed by beta-carotene 3-hydroxylase: FGM00_11470.
  3-Hydroxyechinenone <=> Adonixanthin. 3-Hydroxyechinenone + 2 Reduced ferredoxin + H+ + Oxygen <=> Adonixanthin + 2 Oxidized ferredoxin + H2O (R07570, EC 1.14.15.24). Catalysed by beta-carotene 3-hydroxylase: FGM00_11470.
  Penicillin <=> 6-Aminopenicillanate. Penicillin + H2O <=> Carboxylate + 6-Aminopenicillanate (R02170, EC 3.5.1.11). Catalysed by penicillin G amidase: FGM00_08240, FGM00_10390.
  Fe-coproporphyrin III <=> Coproporphyrin III. Fe-coproporphyrin III + 2 H+ <=> Coproporphyrin III + Fe2+ (R11329, EC 4.99.1.9). Catalysed by protoporphyrin/coproporphyrin ferrochelatase: FGM00_15995.
  Aminofructose 6-phosphate <=> Iminoerythrose 4-phosphate. Aminofructose 6-phosphate + D-Ribose 5-phosphate <=> Iminoerythrose 4-phosphate + Sedoheptulose 7-phosphate (R06590, EC 2.2.1.1). Catalysed by transketolase: FGM00_10795, FGM00_10800.
  4,4'-Diaponeurosporene <=> 4,4'-Diaponeurosporenic acid. 4,4'-Diaponeurosporene + 3 Reduced acceptor + 3 Oxygen <=> 4,4'-Diaponeurosporenic acid + 3 Acceptor + 4 H2O (R07654). Catalysed by diapolycopene oxygenase: crtI (FGM00_06240).
  4,4'-Diapolycopene <=> 4,4'-Diapolycopenedial. 4,4'-Diapolycopene + 4 Reduced acceptor + 4 Oxygen <=> 4,4'-Diapolycopenedial + 4 Acceptor + 6 H2O (R09671, EC 1.14.99.44). Catalysed by diapolycopene oxygenase: crtI.
  AMP <=> ADP. ATP + AMP <=> 2 ADP (R00127, EC 2.7.4.3). Catalysed by adenylate kinase: FGM00_13665.
  IMP <=> 1-(5'-Phosphoribosyl)-5-formamido-4-imidazolecarboxamide. IMP + H2O <=> 1-(5'-Phosphoribosyl)-5-formamido-4-imidazolecarboxamide (R01127, EC 3.5.4.10). Catalysed by phosphoribosylaminoimidazolecarboxamide formyltransferase / IMP cyclohydrolase: purH (FGM00_00850).
  IMP <=> Xanthosine 5'-phosphate. IMP + NAD+ + H2O <=> Xanthosine 5'-phosphate + NADH + H+ (R01130, EC 1.1.1.205). Catalysed by IMP dehydrogenase: guaB (FGM00_11975).
  Xanthosine 5'-phosphate <=> Xanthosine. Xanthosine 5'-phosphate + H2O <=> Xanthosine + Orthophosphate (R02719, EC 3.1.3.5). Catalysed by 5'-nucleotidase: FGM00_09130; 5'/3'-nucleotidase: surE (FGM00_00785).
  Xanthosine <=> Xanthine. Xanthosine + Orthophosphate <=> Xanthine + alpha-D-Ribose 1-phosphate (R02297, EC 2.4.2.1). Catalysed by purine-nucleoside phosphorylase: FGM00_00650.
  L-Asparagine <=> L-Aspartate. L-Asparagine + H2O <=> L-Aspartate + Ammonia (R00485, EC 3.5.1.1). Catalysed by L-asparaginase: FGM00_10840, FGM00_11105, FGM00_14550; L-asparaginase / beta-aspartyl-peptidase: FGM00_02675.
  Sulfate <=> Adenylyl sulfate. ATP + Sulfate <=> Diphosphate + Adenylyl sulfate (R00529, EC 2.7.7.4). Catalysed by sulfate adenylyltransferase subunit 1: FGM00_01130, FGM00_02155; sulfate adenylyltransferase subunit 2: FGM00_01135, cysD (FGM00_02150).
  L-Asparagine <=> L-Aspartate. ATP + L-Aspartate + L-Glutamine + H2O <=> AMP + Diphosphate + L-Asparagine + L-Glutamate (R00578, EC 6.3.5.4). Catalysed by asparagine synthase (glutamine-hydrolysing): asnB (FGM00_05905), asnB (FGM00_05920), FGM00_12650.
  N-Acetylornithine <=> L-Ornithine. N-Acetylornithine + H2O <=> Acetate + L-Ornithine (R00669, EC 3.5.1.16). Catalysed by acetylornithine deacetylase: FGM00_00465.
  Ethanol <=> Acetaldehyde. Ethanol + NADP+ <=> Acetaldehyde + NADPH + H+ (R00746, EC 1.1.1.2). Catalysed by alcohol dehydrogenase (NADP+): FGM00_10165.
  5-Phosphoribosylamine <=> 5-Phospho-alpha-D-ribose 1-diphosphate. 5-Phosphoribosylamine + Diphosphate + L-Glutamate <=> L-Glutamine + 5-Phospho-alpha-D-ribose 1-diphosphate + H2O (R01072, EC 2.4.2.14). Catalysed by amidophosphoribosyltransferase: FGM00_18705.
  L-Leucine <=> 4-Methyl-2-oxopentanoate. L-Leucine + 2-Oxoglutarate <=> 4-Methyl-2-oxopentanoate + L-Glutamate (R01090, EC 2.6.1.42). Catalysed by branched-chain amino acid aminotransferase: FGM00_06190, FGM00_12200.
  Butanoyl-CoA <=> Crotonoyl-CoA. Butanoyl-CoA + FAD <=> FADH2 + Crotonoyl-CoA (R01175, EC 1.3.3.6, 1.3.8.7). Catalysed by acyl-CoA oxidase: FGM00_14285; acyl-CoA dehydrogenase: FGM00_12435.
  alpha-D-Glucose <=> beta-D-Glucose (R01602, EC 5.1.3.3). Catalysed by aldose 1-epimerase: FGM00_11745, FGM00_14830.
  beta-D-Glucose <=> beta-D-Glucose 6-phosphate. Polyphosphate + beta-D-Glucose <=> Polyphosphate + beta-D-Glucose 6-phosphate (R02187, EC 2.7.1.63). Catalysed by polyphosphate glucokinase: FGM00_12735.
  alpha-D-Glucose <=> alpha-D-Glucose 6-phosphate. Polyphosphate + alpha-D-Glucose <=> Polyphosphate + alpha-D-Glucose 6-phosphate (R02189, EC 2.7.1.63). Catalysed by polyphosphate glucokinase: FGM00_12735.
  N-Acetylornithine <=> N-Acetyl-L-glutamate 5-semialdehyde. N-Acetylornithine + 2-Oxoglutarate <=> N-Acetyl-L-glutamate 5-semialdehyde + L-Glutamate (R02283, EC 2.6.1.11). Catalysed by acetylornithine/N-succinyldiaminopimelate aminotransferase: FGM00_00490, FGM00_10555.
  Bilirubin beta-diglucuronide <=> D-Urobilinogen. Bilirubin beta-diglucuronide + 2 H2O + 3 Reduced acceptor <=> D-Urobilinogen + 2 D-Glucuronate + 3 Acceptor (R04979, EC 3.2.1.31). Catalysed by beta-glucuronidase: FGM00_04945, FGM00_12990.
  Prunasin <=> Mandelonitrile. Prunasin + H2O <=> Mandelonitrile + D-Glucose (R02558, EC 3.2.1.21). Catalysed by beta-glucosidase: FGM00_05325.
  Prunasin <=> Amygdalin. Prunasin + D-Glucose <=> Amygdalin + H2O (R02985, EC 3.2.1.21). Catalysed by beta-glucosidase: FGM00_05325.
  (S)-3-Hydroxybutanoyl-CoA <=> Crotonoyl-CoA. (S)-3-Hydroxybutanoyl-CoA <=> Crotonoyl-CoA + H2O (R03026, EC 4.2.1.150). Catalysed by short-chain-enoyl-CoA hydratase: FGM00_16180.
  (S)-2-Methylbutanoyl-CoA <=> 2-Methylbut-2-enoyl-CoA. (S)-2-Methylbutanoyl-CoA + Acceptor <=> 2-Methylbut-2-enoyl-CoA + Reduced acceptor (R03172, EC 1.3.8.7). Catalysed by acyl-CoA dehydrogenase: FGM00_12435.
  5-Phosphoribosylamine <=> 5'-Phosphoribosylglycinamide. ATP + 5-Phosphoribosylamine + Glycine <=> ADP + Orthophosphate + 5'-Phosphoribosylglycinamide (R04144, EC 6.3.4.13). Catalysed by phosphoribosylamine---glycine ligase: purD (FGM00_17645).
  5'-Phosphoribosylglycinamide <=> 5'-Phosphoribosyl-N-formylglycinamide. 10-Formyltetrahydrofolate + 5'-Phosphoribosylglycinamide <=> Tetrahydrofolate + 5'-Phosphoribosyl-N-formylglycinamide (R04325, EC 2.1.2.2). Catalysed by phosphoribosylglycinamide formyltransferase 1: FGM00_18720.
  5'-Phosphoribosyl-N-formylglycinamide <=> 2-(Formamido)-N1-(5'-phosphoribosyl)acetamidine. ATP + 5'-Phosphoribosyl-N-formylglycinamide + L-Glutamine + H2O <=> ADP + Orthophosphate + 2-(Formamido)-N1-(5'-phosphoribosyl)acetamidine + L-Glutamate (R04463, EC 6.3.5.3). Catalysed by phosphoribosylformylglycinamidine synthase: purL (FGM00_09765).
  2-(Formamido)-N1-(5'-phosphoribosyl)acetamidine <=> Aminoimidazole ribotide. ATP + 2-(Formamido)-N1-(5'-phosphoribosyl)acetamidine <=> ADP + Orthophosphate + Aminoimidazole ribotide (R04208, EC 6.3.3.1). Catalysed by phosphoribosylformylglycinamidine cyclo-ligase: FGM00_12350.
  Aminoimidazole ribotide <=> 5-Carboxyamino-1-(5-phospho-D-ribosyl)imidazole. ATP + Aminoimidazole ribotide + HCO3- <=> ADP + Orthophosphate + 5-Carboxyamino-1-(5-phospho-D-ribosyl)imidazole (R07404, EC 6.3.4.18). Catalysed by 5-(carboxyamino)imidazole ribonucleotide synthase: FGM00_13670.
  5-Carboxyamino-1-(5-phospho-D-ribosyl)imidazole <=> 1-(5-Phospho-D-ribosyl)-5-amino-4-imidazolecarboxylate (R07405, EC 5.4.99.18). Catalysed by 5-(carboxyamino)imidazole ribonucleotide mutase: purE (FGM00_13680).
  1-(5-Phospho-D-ribosyl)-5-amino-4-imidazolecarboxylate <=> 1-(5'-Phosphoribosyl)-5-amino-4-(N-succinocarboxamide)-imidazole. ATP + 1-(5-Phospho-D-ribosyl)-5-amino-4-imidazolecarboxylate + L-Aspartate <=> ADP + Orthophosphate + 1-(5'-Phosphoribosyl)-5-amino-4-(N-succinocarboxamide)-imidazole (R04591, EC 6.3.2.6). Catalysed by phosphoribosylaminoimidazole-succinocarboxamide synthase: FGM00_06140.
  1-(5'-Phosphoribosyl)-5-amino-4-(N-succinocarboxamide)-imidazole <=> 1-(5'-Phosphoribosyl)-5-amino-4-imidazolecarboxamide. 1-(5'-Phosphoribosyl)-5-amino-4-(N-succinocarboxamide)-imidazole <=> Fumarate + 1-(5'-Phosphoribosyl)-5-amino-4-imidazolecarboxamide (R04559, EC 4.3.2.2). Catalysed by adenylosuccinate lyase: purB (FGM00_09465).
  1-(5'-Phosphoribosyl)-5-amino-4-imidazolecarboxamide <=> 1-(5'-Phosphoribosyl)-5-formamido-4-imidazolecarboxamide. 10-Formyltetrahydrofolate + 1-(5'-Phosphoribosyl)-5-amino-4-imidazolecarboxamide <=> Tetrahydrofolate + 1-(5'-Phosphoribosyl)-5-formamido-4-imidazolecarboxamide (R04560, EC 2.1.2.3). Catalysed by phosphoribosylaminoimidazolecarboxamide formyltransferase / IMP cyclohydrolase: purH.
  2-Octaprenyl-6-methoxy-1,4-benzoquinone <=> 2-Octaprenyl-3-methyl-6-methoxy-1,4-benzoquinone. 2-Octaprenyl-6-methoxy-1,4-benzoquinone + S-Adenosyl-L-methionine <=> 2-Octaprenyl-3-methyl-6-methoxy-1,4-benzoquinone + S-Adenosyl-L-homocysteine (R04990). Catalysed by demethylmenaquinone methyltransferase / 2-methoxy-6-polyprenyl-1,4-benzoquinol methylase: ubiE.
  D-Fructose <=> D-Fructose 6-phosphate. ATP + D-Fructose <=> ADP + D-Fructose 6-phosphate (R00760, EC 2.7.1.4). Catalysed by fructokinase: FGM00_18870.
  Sucrose <=> D-Fructose. Sucrose + H2O <=> D-Fructose + D-Glucose (R00801, EC 3.2.1.20). Catalysed by alpha-glucosidase: FGM00_04315.
  UDP-glucose <=> alpha,alpha'-Trehalose 6-phosphate. UDP-glucose + alpha-D-Glucose 6-phosphate <=> UDP + alpha,alpha'-Trehalose 6-phosphate (R02737, EC 2.4.1.15). Catalysed by trehalose 6-phosphate synthase/phosphatase: FGM00_09855.
  alpha,alpha'-Trehalose 6-phosphate <=> alpha,alpha-Trehalose. alpha,alpha'-Trehalose 6-phosphate + H2O <=> alpha,alpha-Trehalose + Orthophosphate (R02778, EC 3.1.3.12). Catalysed by trehalose 6-phosphate synthase/phosphatase: FGM00_09855.
  (S)-3-Methyl-2-oxopentanoic acid + Enzyme N6-(lipoyl)lysine <=> [Dihydrolipoyllysine-residue (2-methylpropanoyl)transferase] S-(2-methylbutanoyl)dihydrolipoyllysine + CO2 (R04225, EC 1.2.4.4). Catalysed by 2-oxoisovalerate dehydrogenase E1 component: FGM00_07630.
  Prephytoene diphosphate <=> all-trans-Phytoene + Diphosphate (R07270, EC 2.5.1.32). Catalysed by 15-cis-phytoene synthase: FGM00_11465.
  Enzyme N6-(dihydrolipoyl)lysine + NAD+ <=> Enzyme N6-(lipoyl)lysine + NADH + H+ (R07618, EC 1.8.1.4). Catalysed by dihydrolipoyl dehydrogenase: lpdA.

Other genes on the map:
  FGM00_00345: VCBS repeat-containing protein [K21162]
  FGM00_05775: hypothetical protein [K21162]
  FGM00_15570: hypothetical protein [K21162]

Modules complete in this genome:
  Lysine biosynthesis, DAP aminotransferase pathway, aspartate => lysine (M00527)
  Valine/isoleucine biosynthesis, pyruvate => valine / 2-oxobutanoate => isoleucine (M00019)
  Tryptophan biosynthesis, chorismate => tryptophan (M00023)
  C10-C20 isoprenoid biosynthesis, bacteria (M00364)
  Histidine biosynthesis, PRPP => histidine (M00026)
  Threonine biosynthesis, aspartate => homoserine => threonine (M00018)
  Heme biosynthesis, plants and bacteria, glutamate => heme (M00121)
  Lycopene biosynthesis, geranylgeranyl-PP => lycopene (M00097)
  Leucine biosynthesis, 2-oxoisovalerate => 2-oxoisocaproate (M00432)
  dTDP-L-Rha biosynthesis, Glc-1P => dTDP-L-Rha (M00793)
  Zeaxanthin biosynthesis, lycopene => beta-carotene => zeaxanthin (M01045)
